AGORA2 Streptococcus agalactiae SS1014: Histidine metabolism
Organism: Streptococcus agalactiae SS1014
13 reactions and 5 genes.

1. ATP phosphoribosyltransferase, EC 2.4.2.17
   ATP + 5-Phospho-alpha-D-ribose 1-diphosphate → Diphosphate + 1-(5-Phosphoribosyl)-ATP  (cytosol)

2. phosphoribosyl-ATP pyrophosphatase, EC 3.6.1.31
   H2O + 1-(5-Phosphoribosyl)-ATP → H+ + Diphosphate + 1-(5-Phosphoribosyl)-AMP  (cytosol)

3. phosphoribosyl-AMP cyclohydrolase, EC 3.5.4.19
   H2O + 1-(5-Phosphoribosyl)-AMP → 1-(5-Phosphoribosyl)-5-[(5-phosphoribosylamino)methylideneamino]imidazole-4-carboxamide  (cytosol)

4. 1-(5-phosphoribosyl)-5-[(5-phosphoribosylamino)methylideneamino)imidazole-4-carboxamide isomerase, EC 5.3.1.16
   1-(5-Phosphoribosyl)-5-[(5-phosphoribosylamino)methylideneamino]imidazole-4-carboxamide ⇌ 5-[(5-phospho-1-deoxyribulos-1-ylamino)methylideneamino]-1-(5-phosphoribosyl)imidazole-4-carboxamide  (cytosol)

5. Imidazole-glycerol-3-phosphate synthase, EC 2.4.2.-
   L-glutamine + 5-[(5-phospho-1-deoxyribulos-1-ylamino)methylideneamino]-1-(5-phosphoribosyl)imidazole-4-carboxamide → 5-Amino-1-(5-Phospho-D-ribosyl)imidazole-4-carboxamide + D-erythro-1-(Imidazol-4-yl)glycerol 3-phosphate + L-glutamate + H+  (cytosol)

6. imidazoleglycerol-phosphate dehydratase, EC 4.2.1.19
   D-erythro-1-(Imidazol-4-yl)glycerol 3-phosphate → H2O + 3-(Imidazol-4-yl)-2-oxopropyl phosphate  (cytosol)

7. Histidinol-phosphate aminotransferase (EC 2.6.1.9)
   2-Oxoglutarate + L-Histidinol phosphate ⇌ L-glutamate + 3-(Imidazol-4-yl)-2-oxopropyl phosphate  (cytosol)

8. formimidoylglutamase, EC 3.5.3.8
   N-Formimidoyl-L-glutamate + H2O + H+ → Formamide + L-glutamate  (cytosol)
   Genes: GBS1014_RS09140

9. histidinol-phosphatase, EC 3.1.3.15
   H2O + L-Histidinol phosphate → L-Histidinol + phosphate  (cytosol)

10. histidinol dehydrogenase, EC 1.1.1.23
   H2O + L-Histidinol + 2 NAD+ → 3 H+ + L-histidine + 2 NADH  (cytosol)

11. Histidine Decarboxylase, EC 4.1.1.22, 4.1.1.28
   H+ + L-histidine → CO2 + Histamine  (cytosol)
   Genes: WP_000019267.1 or GBS1014_RS05820

12. Imidazole Acetaldeyde Dehydrogenase, EC 1.2.1.3
   H2O + imidazole-4-acetaldehyde + NAD+ → 2 H+ + imidazol-4-ylacetate + NADH  (cytosol)
   Genes: WP_000323650.1

13. N-Formyl-L-aspartate amidohydrolase
   H2O + N-Formyl-L-aspartate ⇌ L-aspartate + Formate  (cytosol)
   Genes: GBS1014_RS01990